A KEGG organism pathway
Organism: Aeromonas hydrophila J-1 (Prokaryotes > Bacteria > other Gammaproteobacteria > Aeromonas) (part 2 of 3)
Projected from a reference pathway through KEGG orthologs, so not all of it need apply to this organism.

Reaction sequence 16 (genes listed for only part of it)
4) 4-(Cytidine 5'-diphospho)-2-C-methyl-D-erythritol <=> 2-Phospho-4-(cytidine 5'-diphospho)-2-C-methyl-D-erythritol. 4-(Cytidine 5'-diphospho)-2-C-methyl-D-erythritol + ATP <=> 2-Phospho-4-(cytidine 5'-diphospho)-2-C-methyl-D-erythritol + ADP (R05634, EC 2.7.1.148). Catalysed by 4-diphosphocytidyl-2-C-methyl-D-erythritol kinase: V469_05695.
5) 2-Phospho-4-(cytidine 5'-diphospho)-2-C-methyl-D-erythritol <=> 2-C-Methyl-D-erythritol 2,4-cyclodiphosphate. 2-Phospho-4-(cytidine 5'-diphospho)-2-C-methyl-D-erythritol <=> 2-C-Methyl-D-erythritol 2,4-cyclodiphosphate + CMP (R05637, EC 4.6.1.12). Catalysed by 2-C-methyl-D-erythritol 2,4-cyclodiphosphate synthase: ispF (V469_18930).
6) 2-C-Methyl-D-erythritol 2,4-cyclodiphosphate <=> 1-Hydroxy-2-methyl-2-butenyl 4-diphosphate. 2-C-Methyl-D-erythritol 2,4-cyclodiphosphate + 2 Reduced ferredoxin <=> 1-Hydroxy-2-methyl-2-butenyl 4-diphosphate + H2O + 2 Oxidized ferredoxin (R08689, EC 1.17.7.1). Catalysed by (E)-4-hydroxy-3-methylbut-2-enyl-diphosphate synthase: V469_13530. Alternatively: 1-Hydroxy-2-methyl-2-butenyl 4-diphosphate + H2O + Oxidized flavodoxin <=> 2-C-Methyl-D-erythritol 2,4-cyclodiphosphate + Reduced flavodoxin (R10859, EC 1.17.7.3). Catalysed by (E)-4-hydroxy-3-methylbut-2-enyl-diphosphate synthase: V469_13530.
7) 1-Hydroxy-2-methyl-2-butenyl 4-diphosphate <=> Isopentenyl diphosphate. 1-Hydroxy-2-methyl-2-butenyl 4-diphosphate + 2 Reduced ferredoxin + 2 H+ <=> Isopentenyl diphosphate + 2 Oxidized ferredoxin + H2O (R05884, EC 1.17.7.4). Catalysed by 4-hydroxy-3-methylbut-2-en-1-yl diphosphate reductase: ispH (V469_19650).
8) Isopentenyl diphosphate <=> Dimethylallyl diphosphate. Reaction R01123. No gene is listed for this step.

Reaction sequence 17 (genes listed for only part of it)
1) L-Aspartate <=> 4-Phospho-L-aspartate. Reaction R00480 (V469_02905, V469_08945, thrA, V469_20150), as in step 1 of reaction sequence 11.
2) 4-Phospho-L-aspartate <=> L-Aspartate 4-semialdehyde. Reaction R02291 (V469_08380, V469_12595), as in step 2 of reaction sequence 11.
3) L-Aspartate 4-semialdehyde <=> (2S,4S)-4-Hydroxy-2,3,4,5-tetrahydrodipicolinate. L-Aspartate 4-semialdehyde + Pyruvate <=> (2S,4S)-4-Hydroxy-2,3,4,5-tetrahydrodipicolinate + H2O (R10147, EC 4.3.3.7). Catalysed by 4-hydroxy-tetrahydrodipicolinate synthase: V469_02460, V469_18555.
4) (2S,4S)-4-Hydroxy-2,3,4,5-tetrahydrodipicolinate <=> 2,3,4,5-Tetrahydrodipicolinate. 2,3,4,5-Tetrahydrodipicolinate + NAD+ + H2O <=> (2S,4S)-4-Hydroxy-2,3,4,5-tetrahydrodipicolinate + NADH + H+ (R04198, EC 1.17.1.8). Catalysed by 4-hydroxy-tetrahydrodipicolinate reductase: V469_08145. Alternatively: 2,3,4,5-Tetrahydrodipicolinate + NADP+ + H2O <=> (2S,4S)-4-Hydroxy-2,3,4,5-tetrahydrodipicolinate + NADPH + H+ (R04199, EC 1.17.1.8). Catalysed by 4-hydroxy-tetrahydrodipicolinate reductase: V469_08145.
5) 2,3,4,5-Tetrahydrodipicolinate <=> LL-2,6-Diaminoheptanedioate. Reaction R07613. No gene is listed for this step.
6) LL-2,6-Diaminoheptanedioate <=> meso-2,6-Diaminoheptanedioate (R02735, EC 5.1.1.7). Catalysed by diaminopimelate epimerase: dapF (V469_20735).
7) meso-2,6-Diaminoheptanedioate <=> L-Lysine. meso-2,6-Diaminoheptanedioate <=> L-Lysine + CO2 (R00451, EC 4.1.1.20). Catalysed by diaminopimelate decarboxylase: V469_20740.

Reaction sequence 18
1) Chorismate <=> Anthranilate. Chorismate + Ammonia <=> Anthranilate + Pyruvate + H2O (R00985, EC 4.1.3.27). Catalysed by anthranilate synthase component I: V469_06930; anthranilate synthase component II: V469_06925. Alternatively: Chorismate + L-Glutamine <=> Anthranilate + Pyruvate + L-Glutamate (R00986, EC 4.1.3.27). Catalysed by anthranilate synthase component I: V469_06930; anthranilate synthase component II: V469_06925.
2) Anthranilate <=> N-(5-Phospho-D-ribosyl)anthranilate. N-(5-Phospho-D-ribosyl)anthranilate + Diphosphate <=> Anthranilate + 5-Phospho-alpha-D-ribose 1-diphosphate (R01073, EC 2.4.2.18). Catalysed by anthranilate phosphoribosyltransferase: V469_06920.
3) N-(5-Phospho-D-ribosyl)anthranilate <=> 1-(2-Carboxyphenylamino)-1-deoxy-D-ribulose 5-phosphate (R03509, EC 5.3.1.24). Catalysed by indole-3-glycerol phosphate synthase / phosphoribosylanthranilate isomerase: V469_06915.
4) 1-(2-Carboxyphenylamino)-1-deoxy-D-ribulose 5-phosphate <=> Indoleglycerol phosphate. 1-(2-Carboxyphenylamino)-1-deoxy-D-ribulose 5-phosphate <=> Indoleglycerol phosphate + CO2 + H2O (R03508, EC 4.1.1.48). Catalysed by indole-3-glycerol phosphate synthase / phosphoribosylanthranilate isomerase: V469_06915.
5) Indoleglycerol phosphate <=> L-Tryptophan. L-Serine + Indoleglycerol phosphate <=> L-Tryptophan + D-Glyceraldehyde 3-phosphate + H2O (R02722, EC 4.2.1.20). Catalysed by tryptophan synthase beta chain: V469_06910.

Reaction sequence 19
1) L-Valine <=> 3-Methyl-2-oxobutanoic acid. Reaction R01214 (V469_00610), as in step 5 of reaction sequence 2.
2) 3-Methyl-2-oxobutanoic acid <=> 2-Dehydropantoate. 5,10-Methylenetetrahydrofolate + 3-Methyl-2-oxobutanoic acid + H2O <=> Tetrahydrofolate + 2-Dehydropantoate (R01226, EC 2.1.2.11). Catalysed by 3-methyl-2-oxobutanoate hydroxymethyltransferase: panB (V469_03805).
3) 2-Dehydropantoate <=> (R)-Pantoate. (R)-Pantoate + NADP+ <=> 2-Dehydropantoate + NADPH + H+ (R02472, EC 1.1.1.169). Catalysed by 2-dehydropantoate 2-reductase: V469_17115.
4) New starting compound: L-Aspartate <=> beta-Alanine. L-Aspartate <=> beta-Alanine + CO2 (R00489, EC 4.1.1.15). Catalysed by glutamate decarboxylase: V469_04020.
5) (R)-Pantoate + beta-Alanine <=> Pantothenate. ATP + (R)-Pantoate + beta-Alanine <=> AMP + Diphosphate + Pantothenate (R02473, EC 6.3.2.1). Catalysed by pantoate--beta-alanine ligase: panC (V469_03800).

Reaction sequence 20 (genes listed for only part of it)
1) Ammonia <=> L-Glutamine. ATP + L-Glutamate + Ammonia <=> ADP + Orthophosphate + L-Glutamine (R00253, EC 6.3.1.2). Catalysed by glutamine synthetase: V469_00730, glnA (V469_21845).
2) L-Glutamine <=> Carbamoyl phosphate. 2 ATP + L-Glutamine + HCO3- + H2O <=> 2 ADP + Orthophosphate + L-Glutamate + Carbamoyl phosphate (R00575, EC 6.3.5.5). Catalysed by carbamoyl-phosphate synthase large subunit: carB (V469_08155); carbamoyl-phosphate synthase small subunit: V469_08150.
3) Carbamoyl phosphate <=> L-Citrulline. Carbamoyl phosphate + L-Ornithine <=> Orthophosphate + L-Citrulline (R01398, EC 2.1.3.3). Catalysed by ornithine carbamoyltransferase: V469_00980, V469_20120.
4) L-Citrulline <=> N-(L-Arginino)succinate. ATP + L-Citrulline + L-Aspartate <=> AMP + Diphosphate + N-(L-Arginino)succinate (R01954, EC 6.3.4.5). Catalysed by argininosuccinate synthase: V469_20115.
5) N-(L-Arginino)succinate <=> L-Arginine. N-(L-Arginino)succinate <=> Fumarate + L-Arginine (R01086, EC 4.3.2.1). Catalysed by argininosuccinate lyase: V469_20110.
6) L-Arginine <=> CO2 + Ammonia. Reaction R13308. No gene is listed for this step.

Reaction sequence 21 (genes listed for only part of it)
1) D-Glucose 1-phosphate <=> ADP-glucose. ATP + D-Glucose 1-phosphate <=> Diphosphate + ADP-glucose (R00948, EC 2.7.7.27). Catalysed by glucose-1-phosphate adenylyltransferase: glgC (V469_02450), glgC (V469_08075), glgC (V469_09470).
2) ADP-glucose <=> Amylose. Reaction R02421. No gene is listed for this step.
3) Amylose <=> Starch (R02110, EC 2.4.1.18). Catalysed by 1,4-alpha-glucan branching enzyme: V469_03410.
4) Starch <=> Maltodextrin. Starch + n H2O <=> (n+1) Maltodextrin (R11261, EC 3.2.1.68). Catalysed by isoamylase: V469_03415, V469_12080.
5) Maltodextrin <=> 1-alpha-D-[(1->4)-alpha-D-Glucosyl](n-1)-alpha-D-glucopyranoside. Reaction R01824. No gene is listed for this step.
6) 1-alpha-D-[(1->4)-alpha-D-Glucosyl](n-1)-alpha-D-glucopyranoside <=> alpha,alpha-Trehalose. Reaction R11256. No gene is listed for this step.

Reaction sequence 22 (genes listed for only part of it)
1) Dimethylallyl diphosphate + Isopentenyl diphosphate <=> Geranyl diphosphate. Dimethylallyl diphosphate + Isopentenyl diphosphate <=> Diphosphate + Geranyl diphosphate (R01658, EC 2.5.1.1). Catalysed by farnesyl diphosphate synthase: V469_04860.
2) Geranyl diphosphate + Isopentenyl diphosphate <=> trans,trans-Farnesyl diphosphate. Geranyl diphosphate + Isopentenyl diphosphate <=> Diphosphate + trans,trans-Farnesyl diphosphate (R02003, EC 2.5.1.10). Catalysed by farnesyl diphosphate synthase: V469_04860.
3) trans,trans-Farnesyl diphosphate + Isopentenyl diphosphate <=> Geranylgeranyl diphosphate. Reaction R02061. No gene is listed for this step.

Further reactions
- 3-Oxo-OPC8-CoA <=> OPC6-CoA. OPC6-CoA + Acetyl-CoA <=> CoA + 3-Oxo-OPC8-CoA (R07891, EC 2.3.1.16). Catalysed by acetyl-CoA acyltransferase: V469_10400, fadA (V469_22530).
- 3-Oxo-OPC6-CoA <=> OPC4-CoA. OPC4-CoA + Acetyl-CoA <=> CoA + 3-Oxo-OPC6-CoA (R07895, EC 2.3.1.16). Catalysed by acetyl-CoA acyltransferase: V469_10400, fadA.
- 3-Oxo-OPC4-CoA <=> (+)-7-Isojasmonic acid CoA. (+)-7-Isojasmonic acid CoA + Acetyl-CoA <=> CoA + 3-Oxo-OPC4-CoA (R07899, EC 2.3.1.16). Catalysed by acetyl-CoA acyltransferase: V469_10400, fadA.
- Acetyl-CoA <=> Acetoacetyl-CoA. 2 Acetyl-CoA <=> CoA + Acetoacetyl-CoA (R00238, EC 2.3.1.16, 2.3.1.9). Catalysed by acetyl-CoA C-acetyltransferase: V469_10340; acetyl-CoA acyltransferase: V469_10400, fadA.
- trans-Anhydromevalonate 5-phosphate <=> Isopentenyl phosphate. trans-Anhydromevalonate 5-phosphate <=> Isopentenyl phosphate + CO2 (R12895, EC 4.1.1.126). Catalysed by flavin prenyltransferase: V469_03750.
- 2-Phosphoglycolate <=> Glycolate. 2-Phosphoglycolate + H2O <=> Glycolate + Orthophosphate (R01334, EC 3.1.3.18). Catalysed by phosphoglycolate phosphatase: V469_05535.
- Hydrogen peroxide <=> Oxygen. 2 Hydrogen peroxide <=> Oxygen + 2 H2O (R00009, EC 1.11.1.6). Catalysed by catalase: V469_01480, V469_10970.
- Glyoxylate + L-Glutamate <=> 2-Oxoglutarate + Glycine. Glycine + 2-Oxoglutarate <=> Glyoxylate + L-Glutamate (R00372, EC 2.6.1.-). Catalysed by 2-aminoadipate transaminase: V469_04075.
- Glycine <=> L-Serine. 5,10-Methylenetetrahydrofolate + Glycine + H2O <=> Tetrahydrofolate + L-Serine (R00945, EC 2.1.2.1). Catalysed by glycine hydroxymethyltransferase: V469_04775.
- Hydroxypyruvate <=> D-Glycerate. D-Glycerate + NAD+ <=> Hydroxypyruvate + NADH + H+ (R01388, EC 1.1.1.29). Catalysed by glycerate dehydrogenase: V469_05305.
- Glycine <=> Ammonia. Glycine + Tetrahydrofolate + NAD+ <=> 5,10-Methylenetetrahydrofolate + Ammonia + CO2 + NADH + H+ (R01221, EC 1.4.1.27). Catalysed by glycine cleavage system P protein (glycine dehydrogenase): V469_13705; dihydrolipoyl dehydrogenase: V469_02150; glycine cleavage system T protein (aminomethyltransferase): gcvT (V469_13715); glycine cleavage system H protein: V469_13710.
- D-Fructose 6-phosphate <=> D-Mannose 6-phosphate. D-Mannose 6-phosphate <=> D-Fructose 6-phosphate (R00772, EC 5.3.1.8). Catalysed by mannose-6-phosphate isomerase: V469_15515.
- Anthraniloyl-CoA <=> 2-Methylquinolin-4-ol. Anthraniloyl-CoA + 2 Malonyl-CoA <=> 2-Methylquinolin-4-ol + 3 CO2 + 3 CoA (R12049, EC 2.3.1.-). Catalysed by acyl carrier protein: V469_04470, V469_04475, V469_11380.
- Indoleglycerol phosphate <=> Indole. Indoleglycerol phosphate <=> Indole + D-Glyceraldehyde 3-phosphate (R02340, EC 4.2.1.20). Catalysed by tryptophan synthase beta chain: V469_06910.
- L-Methionine <=> S-Adenosyl-L-methionine. Orthophosphate + Diphosphate + S-Adenosyl-L-methionine <=> ATP + L-Methionine + H2O (R00177, EC 2.5.1.6). Catalysed by S-adenosylmethionine synthetase: V469_05830.
- Prephenate <=> L-Arogenate. Oxaloacetate + L-Arogenate <=> L-Aspartate + Prephenate (R01731, EC 2.6.1.57). Catalysed by aromatic-amino-acid transaminase: V469_19965.
- L-Arogenate <=> L-Phenylalanine. L-Arogenate <=> L-Phenylalanine + H2O + CO2 (R00691, EC 4.2.1.51). Catalysed by chorismate mutase / prephenate dehydratase: pheA.
- L-Lysine <=> Cadaverine. L-Lysine <=> Cadaverine + CO2 (R00462, EC 4.1.1.18). Catalysed by lysine decarboxylase: V469_16780.
- L-Glutamate + L-Cysteine => gamma-L-Glutamyl-L-cysteine. ATP + L-Glutamate + L-Cysteine <=> ADP + Orthophosphate + gamma-L-Glutamyl-L-cysteine (R00894, EC 6.3.2.2). Catalysed by glutamate---cysteine ligase: V469_19475.
- trans,trans-Farnesyl diphosphate <=> di-trans,poly-cis-Undecaprenyl diphosphate. trans,trans-Farnesyl diphosphate + 8 Isopentenyl diphosphate <=> di-trans,poly-cis-Undecaprenyl diphosphate + 8 Diphosphate (R06447, EC 2.5.1.31). Catalysed by undecaprenyl diphosphate synthase: V469_16860.
- trans,trans-Farnesyl diphosphate <=> all-trans-Octaprenyl diphosphate. trans,trans-Farnesyl diphosphate + 5 Isopentenyl diphosphate <=> all-trans-Octaprenyl diphosphate + 5 Diphosphate (R09248, EC 2.5.1.90). Catalysed by octaprenyl-diphosphate synthase: V469_18435.
- Acyl-carrier protein + Malonyl-CoA <=> Malonyl-[acyl-carrier protein]. Malonyl-CoA + Acyl-carrier protein <=> CoA + Malonyl-[acyl-carrier protein] (R01626, EC 2.3.1.39). Catalysed by [acyl-carrier-protein] S-malonyltransferase: V469_11370.
- Acetyl-CoA <=> Malonyl-CoA. ATP + Acetyl-CoA + HCO3- <=> ADP + Orthophosphate + Malonyl-CoA (R00742, EC 6.4.1.2). Catalysed by acetyl-CoA carboxylase, biotin carboxylase subunit: V469_04710; acetyl-CoA carboxylase carboxyl transferase subunit alpha: V469_16795; acetyl-CoA carboxylase carboxyl transferase subunit beta: V469_08395; acetyl-CoA carboxylase biotin carboxyl carrier protein: V469_04715.
- Acetate <=> Acetyl-CoA. ATP + Acetate + CoA <=> AMP + Diphosphate + Acetyl-CoA (R00235, EC 6.2.1.1). Catalysed by acetyl-CoA synthetase: V469_04730.
- Propanoyl-CoA + Acetyl-CoA <=> 2-Methylacetoacetyl-CoA. Propanoyl-CoA + Acetyl-CoA <=> CoA + 2-Methylacetoacetyl-CoA (R00927, EC 2.3.1.16). Catalysed by acetyl-CoA acyltransferase: V469_10400, fadA.
- cis-beta-D-Glucosyl-2-hydroxycinnamate <=> cis-2-Hydroxycinnamate. cis-beta-D-Glucosyl-2-hydroxycinnamate + H2O <=> cis-2-Hydroxycinnamate + D-Glucose (R04998, EC 3.2.1.21). Catalysed by beta-glucosidase: V469_08320.
- Acetaldehyde <=> Acetate. Acetaldehyde + NADP+ + H2O <=> Acetate + NADPH + H+ (R00711, EC 1.2.1.-). Catalysed by aldehyde dehydrogenase: V469_16525.
- Malonyl-CoA <=> Dodecanoyl-[acyl-carrier protein]. Malonyl-CoA + Acetyl-CoA <=> Dodecanoyl-[acyl-carrier protein] (R11671). Catalysed by 3-oxoacyl-[acyl-carrier protein] reductase: fabG (V469_04535), fabG (V469_09985), fabG (V469_11375); [acyl-carrier-protein] S-malonyltransferase: V469_11370.
- L-Aspartate <=> Oxaloacetate. L-Aspartate + 2-Oxoglutarate <=> Oxaloacetate + L-Glutamate (R00355, EC 2.6.1.1). Catalysed by aspartate aminotransferase: V469_07585.
- Oxaloacetate <=> Phosphoenolpyruvate. ATP + Oxaloacetate <=> ADP + Phosphoenolpyruvate + CO2 (R00341, EC 4.1.1.49). Catalysed by phosphoenolpyruvate carboxykinase (ATP): V469_20280.
- Phosphoenolpyruvate + Glycerone <=> Pyruvate + Glycerone phosphate (R01012, EC 2.7.1.121). Catalysed by phosphoenolpyruvate---glycerone phosphotransferase subunit DhaK: V469_01410.
- Pyruvate <=> Phosphoenolpyruvate. ATP + Pyruvate + H2O <=> AMP + Phosphoenolpyruvate + Orthophosphate (R00199, EC 2.7.9.2). Catalysed by pyruvate, water dikinase: V469_08310.
- Pyruvate <=> Phosphoenolpyruvate. ATP + Pyruvate <=> ADP + Phosphoenolpyruvate (R00200, EC 2.7.1.40). Catalysed by pyruvate kinase: V469_00145, V469_06230, V469_15950.
- Pyruvate <=> Acetyl-CoA. Pyruvate + CoA + NAD+ <=> Acetyl-CoA + CO2 + NADH + H+ (R00209, EC 1.2.1.104). Catalysed by pyruvate dehydrogenase E1 component: aceE (V469_02140); dihydrolipoyl dehydrogenase: V469_02150; pyruvate dehydrogenase E2 component (dihydrolipoyllysine-residue acetyltransferase): aceF (V469_02145).
- Pyruvate <=> Acetyl-CoA. 2 Reduced ferredoxin + Acetyl-CoA + CO2 + 2 H+ <=> 2 Oxidized ferredoxin + Pyruvate + CoA (R01196, EC 1.2.7.1). Catalysed by pyruvate-ferredoxin/flavodoxin oxidoreductase: V469_05585, V469_14945.
- 4-Coumarate <=> 4-Hydroxystyrene. 4-Coumarate <=> 4-Hydroxystyrene + CO2 (R02952, EC 4.1.1.102). Catalysed by flavin prenyltransferase: V469_03750.
- Sinapyl alcohol <=> Syringyl lignin (R03919, EC 1.11.1.21). Catalysed by catalase-peroxidase: V469_16135.
- L-Tyrosine <=> 3-(4-Hydroxyphenyl)pyruvate. L-Tyrosine + 2-Oxoglutarate <=> 3-(4-Hydroxyphenyl)pyruvate + L-Glutamate (R00734, EC 2.6.1.1, 2.6.1.57, 2.6.1.9). Catalysed by aspartate aminotransferase: V469_07585; histidinol-phosphate aminotransferase: V469_10625; aromatic-amino-acid transaminase: V469_19965.
- Coniferyl alcohol <=> Guaiacyl lignin (R02596, EC 1.11.1.21). Catalysed by catalase-peroxidase: V469_16135.
- 4-Coumaryl alcohol <=> p-Hydroxyphenyl lignin (R04007, EC 1.11.1.21). Catalysed by catalase-peroxidase: V469_16135.
- Dimethylallyl diphosphate <=> tRNA containing 6-isopentenyladenosine. Dimethylallyl diphosphate + tRNA adenine <=> Diphosphate + tRNA containing 6-isopentenyladenosine (R01122, EC 2.5.1.75). Catalysed by tRNA dimethylallyltransferase: V469_18465.
- Dimethylallyl diphosphate <=> 1-Hydroxy-2-methyl-2-butenyl 4-diphosphate. Dimethylallyl diphosphate + 2 Oxidized ferredoxin + H2O <=> 1-Hydroxy-2-methyl-2-butenyl 4-diphosphate + 2 Reduced ferredoxin + 2 H+ (R08210, EC 1.17.7.4). Catalysed by 4-hydroxy-3-methylbut-2-en-1-yl diphosphate reductase: ispH.
- Isochorismate <=> (2S,3S)-2,3-Dihydro-2,3-dihydroxybenzoate. Isochorismate + H2O <=> (2S,3S)-2,3-Dihydro-2,3-dihydroxybenzoate + Pyruvate (R03037, EC 3.3.2.1). Catalysed by bifunctional isochorismate lyase / aryl carrier protein: V469_09495.
- (2S,3S)-2,3-Dihydro-2,3-dihydroxybenzoate <=> 2,3-Dihydroxybenzoate. (2S,3S)-2,3-Dihydro-2,3-dihydroxybenzoate + NAD+ <=> 2,3-Dihydroxybenzoate + NADH + H+ (R01505, EC 1.3.1.28). Catalysed by 2,3-dihydro-2,3-dihydroxybenzoate dehydrogenase: V469_09505.
- 2,3-Dihydroxybenzoate <=> Enterochelin. 6 ATP + 3 2,3-Dihydroxybenzoate + 3 L-Serine <=> Enterochelin + 6 AMP + 6 Diphosphate (R07644, EC 6.3.2.14). Catalysed by bifunctional isochorismate lyase / aryl carrier protein: V469_09495; enterobactin synthetase component D / holo-[acyl-carrier protein] synthase: V469_09525; 2,3-dihydroxybenzoate---[aryl-carrier protein] ligase: entE (V469_09490).
- (S)-2-Acetolactate <=> (R)-Acetoin. (S)-2-Acetolactate <=> (R)-Acetoin + CO2 (R02948, EC 4.1.1.5). Catalysed by acetolactate decarboxylase: V469_17130.
- Diacetyl <=> (S)-Acetoin. Diacetyl + NADH + H+ <=> (S)-Acetoin + NAD+ (R09078, EC 1.1.1.304). Catalysed by meso-butanediol dehydrogenase / (S,S)-butanediol dehydrogenase / diacetyl reductase: V469_01445.
- L-Valine <=> 3-Methyl-2-oxobutanoic acid. L-Valine + Pyruvate <=> 3-Methyl-2-oxobutanoic acid + L-Alanine (R01215, EC 2.6.1.66). Catalysed by valine--pyruvate aminotransferase: avtA (V469_00045); alanine-synthesizing transaminase: V469_08655.
- 2-Oxoglutarate <=> Succinyl-CoA. 2-Oxoglutarate + CoA + NAD+ <=> Succinyl-CoA + CO2 + NADH + H+ (R08549, EC 1.2.1.105). Catalysed by 2-oxoglutarate dehydrogenase E1 component: V469_12685; dihydrolipoyl dehydrogenase: V469_02150; 2-oxoglutarate dehydrogenase E2 component (dihydrolipoamide succinyltransferase): V469_12680.
- L-Glutamate <=> 2-Oxoglutarate. 2 L-Glutamate + NADP+ <=> L-Glutamine + 2-Oxoglutarate + NADPH + H+ (R00114, EC 1.4.1.13). Catalysed by glutamate synthase (NADPH) large chain: gltB (V469_08255); glutamate synthase (NADPH) small chain: V469_08250.
- L-Glutamate <=> L-Glutamyl 5-phosphate. ATP + L-Glutamate <=> ADP + L-Glutamyl 5-phosphate (R00239, EC 2.7.2.11). Catalysed by glutamate 5-kinase: V469_04350.
- L-Glutamate <=> N-Acetyl-L-glutamate. Acetyl-CoA + L-Glutamate <=> CoA + N-Acetyl-L-glutamate (R00259, EC 2.3.1.1). Catalysed by amino-acid N-acetyltransferase: V469_08950.
- N-Acetyl-L-glutamate <=> N-Acetyl-L-glutamate 5-phosphate. ATP + N-Acetyl-L-glutamate <=> ADP + N-Acetyl-L-glutamate 5-phosphate (R02649, EC 2.7.2.8). Catalysed by acetylglutamate kinase: V469_20125.
- Uroporphyrinogen I <=> Coproporphyrinogen I. Uroporphyrinogen I <=> Coproporphyrinogen I + 4 CO2 (R04972, EC 4.1.1.37). Catalysed by uroporphyrinogen decarboxylase: hemE.
- Heme <=> Heme O. Heme + H2O + trans,trans-Farnesyl diphosphate <=> Heme O + Diphosphate (R07411, EC 2.5.1.141). Catalysed by heme o synthase: V469_06830.
- Heme <=> Biliverdin-IX-delta. Heme + 3 Reduced acceptor + 3 Oxygen <=> Biliverdin-IX-delta + CO + Fe2+ + 3 Acceptor + 3 H2O (R11816, EC 1.14.99.58). Catalysed by heme oxygenase (biliverdin-IX-beta and delta-forming): V469_17950.
- 3-Phospho-D-glycerate <=> 3-Phospho-D-glyceroyl phosphate. ATP + 3-Phospho-D-glycerate <=> ADP + 3-Phospho-D-glyceroyl phosphate (R01512, EC 2.7.2.3). Catalysed by phosphoglycerate kinase: V469_19145.
- 3-Phospho-D-glycerate <=> 3-Phosphonooxypyruvate. 3-Phospho-D-glycerate + NAD+ <=> 3-Phosphonooxypyruvate + NADH + H+ (R01513, EC 1.1.1.95). Catalysed by D-3-phosphoglycerate dehydrogenase / 2-oxoglutarate reductase: V469_04675, V469_08120.
- L-Serine <=> Pyruvate. L-Serine <=> Pyruvate + Ammonia (R00220, EC 4.3.1.17, 4.3.1.19). Catalysed by L-serine dehydratase: V469_10315, V469_10320; threonine dehydratase: V469_00620.
- L-Serine <=> O-Phospho-L-serine. O-Phospho-L-serine + H2O <=> L-Serine + Orthophosphate (R00582, EC 3.1.3.3). Catalysed by phosphoserine phosphatase: V469_03105.
- O-Phospho-L-serine <=> 3-Phosphonooxypyruvate. O-Phospho-L-serine + 2-Oxoglutarate <=> 3-Phosphonooxypyruvate + L-Glutamate (R04173, EC 2.6.1.52). Catalysed by phosphoserine aminotransferase: V469_09590.
- L-Cystathionine <=> L-Homocysteine. L-Cystathionine + H2O <=> L-Homocysteine + Ammonia + Pyruvate (R01286, EC 4.4.1.13). Catalysed by cysteine-S-conjugate beta-lyase: V469_05930, V469_15540.
- L-Homocysteine <=> L-Methionine. 5-Methyltetrahydrofolate + L-Homocysteine <=> Tetrahydrofolate + L-Methionine (R00946, EC 2.1.1.13). Catalysed by 5-methyltetrahydrofolate--homocysteine methyltransferase: V469_20950.
- 2-(2'-Methylthio)ethylmalic acid <=> 3-(2'-Methylthio)ethylmalic acid (R08620, EC 4.2.1.170). Catalysed by 3-isopropylmalate/(R)-2-methylmalate dehydratase large subunit: V469_18630.
- 2-Oxo-5-methylthiopentanoic acid <=> Homomethionine. 2-Oxo-5-methylthiopentanoic acid + L-Amino acid <=> Homomethionine + 2-Oxo acid (R08622, EC 2.6.1.-). Catalysed by branched-chain amino acid aminotransferase: V469_00610.
- L-Homocysteine <=> L-Methionine. 5-Methyltetrahydropteroyltri-L-glutamate + L-Homocysteine <=> Tetrahydropteroyltri-L-glutamate + L-Methionine (R04405, EC 2.1.1.14). Catalysed by 5-methyltetrahydropteroyltriglutamate--homocysteine methyltransferase: V469_12540.
- D-Glycerate <=> 2-Phospho-D-glycerate. D-Glycerate + ATP <=> 2-Phospho-D-glycerate + ADP (R08572, EC 2.7.1.165). Catalysed by glycerate 2-kinase: V469_19870.
- 2-Phospho-D-glycerate <=> Phosphoenolpyruvate. 2-Phospho-D-glycerate <=> Phosphoenolpyruvate + H2O (R00658, EC 4.2.1.11). Catalysed by enolase 1/2/3: eno (V469_18945).
- 2-Phospho-D-glycerate <=> 3-Phospho-D-glycerate (R01518, EC 5.4.2.12). Catalysed by 2,3-bisphosphoglycerate-independent phosphoglycerate mutase: V469_21765.
- Ammonia <=> Carbamoyl phosphate. ATP + Ammonia + HCO3- <=> ADP + Carbamoyl phosphate + H2O (R00150, EC 2.7.2.2). Catalysed by carbamate kinase: V469_00975, V469_10475.
- Ammonia <=> L-Glutamine. L-Glutamine + H2O <=> L-Glutamate + Ammonia (R00256, EC 3.5.1.2, 6.3.5.5). Catalysed by glutaminase: V469_04095; carbamoyl-phosphate synthase large subunit: carB; carbamoyl-phosphate synthase small subunit: V469_08150.
- L-Proline <=> (S)-1-Pyrroline-5-carboxylate. L-Proline + NAD+ <=> (S)-1-Pyrroline-5-carboxylate + NADH + H+ (R01248, EC 1.5.1.2). Catalysed by pyrroline-5-carboxylate reductase: V469_03210.
- L-Proline <=> (S)-1-Pyrroline-5-carboxylate. L-Proline + NADP+ <=> (S)-1-Pyrroline-5-carboxylate + NADPH + H+ (R01251, EC 1.5.1.2). Catalysed by pyrroline-5-carboxylate reductase: V469_03210.
- L-Proline <=> (S)-1-Pyrroline-5-carboxylate. L-Proline + Quinone <=> (S)-1-Pyrroline-5-carboxylate + Hydroquinone (R01253, EC 1.5.5.2). Catalysed by RHH-type transcriptional regulator, proline utilization regulon repressor / proline dehydrogenase / delta 1-pyrroline-5-carboxylate dehydrogenase: V469_19170.
- ATP + Glycerol <=> ADP + sn-Glycerol 3-phosphate (R00847, EC 2.7.1.30). Catalysed by glycerol kinase: glpK (V469_14170).
- Links Glycerol and Glycerone. Glycerol + NAD+ <=> Glycerone + NADH + H+ (R01034, EC 1.1.1.6). Catalysed by glycerol dehydrogenase: gldA (V469_01425), V469_12185.
- Links Triacylglycerol and 1,2-Diacyl-sn-glycerol. Triacylglycerol + H2O <=> 1,2-Diacyl-sn-glycerol + Fatty acid (R02250, EC 3.1.1.3). Catalysed by triacylglycerol lipase: V469_20540.
- CDP-diacylglycerol <=> Phosphatidylserine. CDP-diacylglycerol + L-Serine <=> CMP + Phosphatidylserine (R01800, EC 2.7.8.8). Catalysed by CDP-diacylglycerol---serine O-phosphatidyltransferase: pssA (V469_21805).
- Phosphatidylserine <=> Phosphatidylethanolamine. Phosphatidylserine <=> Phosphatidylethanolamine + CO2 (R02055, EC 4.1.1.65). Catalysed by phosphatidylserine decarboxylase: V469_01015, V469_04175.
- Phosphatidate <=> CDP-diacylglycerol. CTP + Phosphatidate <=> Diphosphate + CDP-diacylglycerol (R01799, EC 2.7.7.41). Catalysed by phosphatidate cytidylyltransferase: V469_16855.
- Phosphatidate <=> 1-Acyl-sn-glycerol 3-phosphate. Phosphatidate + CoA <=> 1-Acyl-sn-glycerol 3-phosphate + Acyl-CoA (R02241, EC 2.3.1.51). Catalysed by 1-acyl-sn-glycerol-3-phosphate acyltransferase: V469_02755.
- 1,2-Diacyl-sn-glycerol <=> Phosphatidate. ATP + 1,2-Diacyl-sn-glycerol <=> ADP + Phosphatidate (R02240, EC 2.7.1.107). Catalysed by diacylglycerol kinase (ATP): V469_08115.
- Links Triacylglycerol and 1,2-Diacyl-sn-glycerol. Triacylglycerol + CoA <=> 1,2-Diacyl-sn-glycerol + Acyl-CoA (R02251, EC 2.3.1.20). Catalysed by wax synthase / diacylglycerol O-acyltransferase: V469_11470.
- ADP <=> ATP. ATP + NDP <=> ADP + Nucleoside triphosphate (R00331, EC 2.7.4.6). Catalysed by nucleoside-diphosphate kinase: V469_13550.
- L-Glutamate 5-semialdehyde <=> L-Glutamyl 5-phosphate. L-Glutamate 5-semialdehyde + Orthophosphate + NADP+ <=> L-Glutamyl 5-phosphate + NADPH + H+ (R03313, EC 1.2.1.41). Catalysed by glutamate-5-semialdehyde dehydrogenase: V469_04355.
- N-Acetyl-L-glutamate 5-semialdehyde <=> N-Acetyl-L-glutamate 5-phosphate. N-Acetyl-L-glutamate 5-semialdehyde + Orthophosphate + NADP+ <=> N-Acetyl-L-glutamate 5-phosphate + NADPH + H+ (R03443, EC 1.2.1.38). Catalysed by N-acetyl-gamma-glutamyl-phosphate reductase: V469_20130.

Name of this pathway: Biosynthesis of secondary metabolites - Aeromonas hydrophila J-1
KEGG pathway ahj01110
